One subsystem of Path2Models BMID000000142597, a genome-scale metabolic model of Escherichia coli O104:H4 (strain 2009EL-2071): 1 reaction and 2 genes.
The model assigns no subsystems; reactions are grouped by the KEGG pathway of their KEGG reaction, so a group may be only a fragment of its pathway. Arrows are two-way because the pipeline did not curate directions.

- 2 H(+) + NADH(2-) + flavin mononucleotide <=> FMNH2 + NAD(+) in the intracellular. FMNH2:NAD+ oxidoreductase (EC 1.5.1.-, 1.5.1.29, 1.5.1.39, 1.5.1.41, 1.5.1.42), encoded by O3O_00690 or O3O_08640.

Subsystem: Biosynthesis of type II polyketide products